Tryptophan metabolism in Vibrio parahaemolyticus BB22OP
Subsystem of Path2Models BMID000000142183, a genome-scale metabolic model of Vibrio parahaemolyticus BB22OP. It holds 9 reactions and 12 genes.
The model assigns no subsystems; reactions are grouped by the KEGG pathway of their KEGG reaction, so a group may be only a fragment of its pathway. Arrows are two-way because the pipeline did not curate directions.

1. (S)-3-Hydroxybutanoyl-CoA hydro-lyase, EC 4.2.1.-, 4.2.1.116, 4.2.1.17, 4.2.1.55
   H2O + crotonoyl-CoA(4-) ⇌ (S)-3-hydroxybutanoyl-CoA(4-)  (intracellular)
   Genes: VPBB_0029 or VPBB_2026
   KEGG R03026

2. (S)-3-Hydroxybutanoyl-CoA:NAD+ oxidoreductase, EC 1.1.1.157, 1.1.1.211, 1.1.1.35
   H(+) + NADH(2-) + acetoacetyl-CoA(4-) ⇌ (S)-3-hydroxybutanoyl-CoA(4-) + NAD(+)  (intracellular)
   Genes: VPBB_0029 or VPBB_2026
   KEGG R01975

3. 2-oxoadipate dehydrogenase complex, EC 1.2.1.52, 1.2.4.2, 1.8.1.4, 2.3.1.61
   CoA + 2-oxoadipate(2-) + NAD(+) ⇌ NADH(2-) + CO(2) + glutaryl-CoA(5-)  (intracellular)
   Genes: VPBB_0804
   KEGG R01933

4. Indole-3-acetaldehyde:NAD+ oxidoreductase, EC 1.2.1.3
   H2O + indole-3-acetaldehyde + NAD(+) ⇌ 2 H(+) + NADH(2-) + indole-3-acetate  (intracellular)
   Genes: VPBB_1562
   KEGG R02678

5. 5-Hydroxyindoleacetaldehyde:NAD+ oxidoreductase, EC 1.2.1.3
   2 H(+) + NADH(2-) + (5-hydroxyindol-3-yl)acetate ⇌ (5-hydroxyindol-3-yl)acetaldehyde + H2O + NAD(+)  (intracellular)
   Genes: VPBB_1562
   KEGG R04903

6. 5-hydroxyindoleacetaldehyde:oxygen oxidoreductase, EC 1.2.3.1
   H(+) + (5-hydroxyindol-3-yl)acetate + hydrogen peroxide ⇌ (5-hydroxyindol-3-yl)acetaldehyde + H2O + dioxygen  (intracellular)
   Genes: VPBB_1562
   KEGG R04904

7. R02670, EC 1.11.1.21, 1.11.1.6
   2 H(+) + 2 hydrogen peroxide + 2 superoxide + Cinnavalininate ⇌ 2 3-hydroxyanthranilate + 4 dioxygen  (intracellular)
   Genes: VPBB_A0285 or VPBB_A1291 or VPBB_A0408 or VPBB_A0708
   KEGG R02670

8. Acetyl-CoA:acetyl-CoA C-acetyltransferase, EC 2.3.1.16, 2.3.1.9
   CoA + acetoacetyl-CoA(4-) ⇌ 2 acetyl-CoA(4-)  (intracellular)
   Genes: VPBB_A0566 or VPBB_A1026 or VPBB_A1104
   KEGG R00238

9. L-tryptophan indole-lyase (deaminating; pyruvate-forming), EC 4.1.99.1
   H2O + L-tryptophan zwitterion ⇌ NH4(+) + pyruvate + indole  (intracellular)
   Genes: VPBB_A0178
   KEGG R00673